Cardiolipin Biosynthesis CL(22:6(4Z,7Z,10Z,13Z,16Z,19Z)/18:2(9Z,12Z)/20:4(5Z,8Z,11Z,14Z)/20:4(5Z,8Z,11Z,14Z)) (SMP0325792)

Organism: Mus musculus
Category: Metabolite Pathway / Metabolic

Summary
Cardiolipin (CL) is an important component of the inner mitochondrial membrane where it constitutes about 20% of the total lipid composition. It is essential for the optimal function of numerous enzymes that are involved in mitochondrial energy metabolism (Wikipedia). Cardiolipin biosynthesis occurs mainly in the mitochondria, but there also exists an alternative synthesis route for CDP-diacylglycerol that takes place in the endoplasmic reticulum. This second route may supplement this pathway. All membrane-localized enzymes are coloured dark green in the image. First, dihydroxyacetone phosphate (or glycerone phosphate) from glycolysis is used by the cytosolic enzyme glycerol-3-phosphate dehydrogenase [NAD(+)] to synthesize sn-glycerol 3-phosphate. Second, the mitochondrial outer membrane enzyme glycerol-3-phosphate acyltransferase esterifies an acyl-group to the sn-1 position of sn-glycerol 3-phosphate to form 1-acyl-sn-glycerol 3-phosphate (lysophosphatidic acid or LPA). Third, the enzyme 1-acyl-sn-glycerol-3-phosphate acyltransferase converts LPA into phosphatidic acid (PA or 1,2-diacyl-sn-glycerol 3-phosphate) by esterifying an acyl-group to the sn-2 position of the glycerol backbone. PA is then transferred to the inner mitochondrial membrane to continue cardiolipin synthesis. Fourth, magnesium-dependent phosphatidate cytidylyltransferase catalyzes the conversion of PA into CDP-diacylglycerol. Fifth, CDP-diacylglycerol--glycerol-3-phosphate 3-phosphatidyltransferase synthesizes phosphatidylglycerophosphate (PGP). Sixth, phosphatidylglycerophosphatase and protein-tyrosine phosphatase dephosphorylates PGP to form phosphatidylglycerol (PG). Last, cardiolipin synthase catalyzes the synthesis of cardiolipin by transferring a phosphatidyl group from a second CDP-diacylglycerol to PG. It requires a divalent metal cation cofactor.

References
PMID 3027100, PMID 3755721, PMID 3015943, PMID 1721057, PMID 16682971, PMID 16141072